The Consensus Genome-Scale Metabolic Model of Yeast (hongzhonglu/digital_cell_course): Glycolysis / gluconeogenesis
Organism: Saccharomyces cerevisiae S288C
26 reactions and 43 genes.

1. mitochondrial alcohol dehydrogenase, EC 1.1.1.1
   acetaldehyde + H+ + NADH => ethanol + NAD  (mitochondrion)
   Genes: ADH4 [YGL256W] or ADH3 [YMR083W]
   Evidence: PMID 12499363

2. aldehyde dehydrogenase (acetylaldehyde, NAD), EC 1.2.1.5
   acetaldehyde + H2O + NAD => acetate + 2 H+ + NADH  (mitochondrion)
   Genes: ALD4 [YOR374W]
   Evidence: PMID 15256563

3. D-fructose 1-phosphate D-glyceraldehyde-3-phosphate-lyase, EC 4.1.2.13
   D-fructose 1-phosphate <=> D-glyceraldehyde + dihydroxyacetone phosphate  (cytoplasm)
   Genes: FBA1 [YKL060C]

4. fructose-bisphosphate aldolase, EC 4.1.2.13
   D-fructose 1,6-bisphosphate <=> dihydroxyacetone phosphate + glyceraldehyde 3-phosphate  (cytoplasm)
   Genes: FBA1 [YKL060C]
   Evidence: PMID 8435847

5. sedoheptulose 1,7-bisphosphate D-glyceraldehyde-3-phosphate-lyase, EC 4.1.2.13
   sedoheptulose 1,7-bisphosphate <=> D-erythrose 4-phosphate + dihydroxyacetone phosphate  (cytoplasm)
   Genes: FBA1 [YKL060C]

6. triose-phosphate isomerase, EC 5.3.1.1
   dihydroxyacetone phosphate <=> glyceraldehyde 3-phosphate  (cytoplasm)
   Genes: TPI1 [YDR050C]
   Evidence: PMID 6759603

7. glyceraldehyde-3-phosphate dehydrogenase, EC 1.2.1.12
   glyceraldehyde 3-phosphate + NAD + phosphate <=> 1,3-bisphospho-D-glycerate + H+ + NADH  (cytoplasm)
   Genes: TDH3 [YGR192C] or TDH1 [YJL052W] or TDH2 [YJR009C]
   Evidence: PMID 3905788

8. diphosphoglyceromutase, EC 5.4.2.11
   1,3-bisphospho-D-glycerate <=> 2,3-bisphospho-D-glyceric acid + H+  (cytoplasm)
   Genes: GPM1 [YKL152C]
   Evidence: PMID 6313356

9. phosphoglycerate kinase, EC 2.7.2.3
   1,3-bisphospho-D-glycerate + ADP <=> 3-phosphonato-D-glycerate(3-) + ATP  (cytoplasm)
   Genes: PGK1 [YCR012W]
   Evidence: PMID 6347186

10. phosphoglycerate mutase, EC 5.4.2.11
   3-phosphonato-D-glycerate(3-) <=> 2-phospho-D-glyceric acid  (cytoplasm)
   Genes: YOR283W or GPM1 [YKL152C]
   Evidence: PMID 3033435

11. enolase, EC 4.2.1.11
   2-phospho-D-glyceric acid <=> H2O + phosphoenolpyruvate  (cytoplasm)
   Genes: ERR2 [YPL281C] or ENO1 [YGR254W] or ENO2 [YHR174W] or ERR3 [YMR323W] or ERR1 [YOR393W]
   Evidence: PMID 7520111

12. pyruvate kinase, EC 2.7.1.40
   ADP + H+ + phosphoenolpyruvate => ATP + pyruvate  (cytoplasm)
   Genes: CDC19 [YAL038W] or PYK2 [YOR347C]
   Evidence: PMID 6185493

13. pyruvate decarboxylase, EC 4.1.1.-, 4.1.1.1, 4.1.1.43, 4.1.1.74
   H+ + pyruvate => acetaldehyde + carbon dioxide  (cytoplasm)
   Genes: PDC6 [YGR087C] or PDC1 [YLR044C] or PDC5 [YLR134W]

14. aldehyde dehydrogenase (acetaldehyde, NADP), EC 1.2.1.4
   acetaldehyde + H2O + NADP(+) => acetate + 2 H+ + NADPH  (cytoplasm)
   Genes: ALD6 [YPL061W]
   Evidence: PMID 15256563

15. pyruvate decarboxylase (acetoin-forming), EC 4.1.1.-, 4.1.1.1, 4.1.1.43, 4.1.1.74
   acetaldehyde + H+ + pyruvate => (R)-acetoin + carbon dioxide  (cytoplasm)
   Genes: PDC6 [YGR087C] or PDC1 [YLR044C] or PDC5 [YLR134W]
   Evidence: PMID 12902239

16. alcohol dehydrogenase, (acetaldehyde to ethanol), EC 1.1.1.1
   acetaldehyde + H+ + NADH => ethanol + NAD  (cytoplasm)
   Genes: ADH5 [YBR145W] or ADH1 [YOL086C]
   Evidence: PMID 12499363

17. acetaldehyde dehydrogenase, EC 1.2.1.3
   acetaldehyde + H2O + NAD => acetate + 2 H+ + NADH  (cytoplasm)
   Genes: HFD1 [YMR110C] or ALD2 [YMR170C] or ALD5 [YER073W] or ALD4 [YOR374W]
   Note: MetaNetX ID curated (PR #220) | KEGG ID curated (PR #220) | model.S(601,851) curated (PR #222)

18. hexokinase (D-fructose:ATP), EC 2.7.1.1
   ATP + D-fructose => ADP + D-fructose 6-phosphate + H+  (cytoplasm)
   Genes: NGK1 [YLR446W] or HXK1 [YFR053C] or HXK2 [YGL253W]

19. glucose-6-phosphate isomerase, EC 5.3.1.9
   D-glucose 6-phosphate <=> D-fructose 6-phosphate  (cytoplasm)
   Genes: PGI1 [YBR196C]
   Evidence: PMID 8435847
   Note: alternative MetaNetX ID MNXR130328 (PR #220)

20. hexokinase (D-glucose:ATP), EC 2.7.1.1, 2.7.1.2
   ATP + D-glucose => ADP + D-glucose 6-phosphate + H+  (cytoplasm)
   Genes: NGK1 [YLR446W] or GLK1 [YCL040W] or HXK1 [YFR053C] or HXK2 [YGL253W] or EMI2 [YDR516C]
   Evidence: PMID 6394965

21. hexokinase (D-mannose:ATP), EC 2.7.1.1
   ATP + D-mannose => ADP + D-mannose 6-phosphate + H+  (cytoplasm)
   Genes: NGK1 [YLR446W] or HXK1 [YFR053C] or HXK2 [YGL253W]

22. phosphoenolpyruvate carboxykinase, EC 4.1.1.49
   ATP + oxaloacetate => ADP + carbon dioxide + phosphoenolpyruvate  (cytoplasm)
   Genes: PCK1 [YKR097W]

23. pyruvate dehydrogenase, EC 1.2.4.1, 1.8.1.4, 2.3.1.12
   coenzyme A + NAD + pyruvate => acetyl-CoA + carbon dioxide + NADH  (mitochondrion)
   Genes: PDB1 [YBR221C] and PDA1 [YER178W] and LPD1 [YFL018C] and PDX1 [YGR193C] and LAT1 [YNL071W]
   Evidence: PMID 8433986

24. alpha-D-Glucose 6-phosphate ketol-isomerase, EC 5.1.3.15
   alpha-D-Glucose 6-phosphate <=> beta-D-Glucose 6-phosphate  (cytoplasm)
   Genes: YMR099C
   Note: added after new annotation (PR #142)

25. phosphofructokinase (s7p), EC 2.7.1.11
   ATP + sedoheptulose 7-phosphate => ADP + H+ + sedoheptulose 1,7-bisphosphate  (cytoplasm)
   Genes: PFK1 [YGR240C] and PFK2 [YMR205C]

26. sedoheptulose bisphosphatase, EC 3.1.3.37
   H2O + sedoheptulose 1,7-bisphosphate => phosphate + sedoheptulose 7-phosphate  (cytoplasm)
   Genes: SHB17 [YKR043C]
   Evidence: PMID 21663798, 22672422
   Note: model.S(610,855) curated (PR #222)